One subsystem of AGORA 1.03 Bacteroides clarus YIT 12056, a genome-scale metabolic model of Bacteroides clarus YIT 12056: 10 reactions and 9 genes.

reaction | equation | compartment | EC | gene rule | PMID
anthranilate synthase | chorismate + L-glutamine → anthranilate + L-glutamate(1-) + H+ + pyruvate | cytosol | 4.1.3.27 | 762984.3.peg.3103 or 762984.3.peg.3104 | -
anthranilate phosphoribosyltransferase | anthranilate + 5-Phospho-alpha-D-ribose 1-diphosphate → Diphosphate + N-(5-Phospho-D-ribosyl)anthranilate | cytosol | 2.4.2.18 | 762984.3.peg.3102 | -
phosphoribosylanthranilate isomerase | N-(5-Phospho-D-ribosyl)anthranilate ⇌ 1-(2-Carboxyphenylamino)-1-deoxy-D-ribulose 5-phosphate | cytosol | 5.3.1.24 | 762984.3.peg.3100 | -
indole-3-glycerol-phosphate synthase | 1-(2-Carboxyphenylamino)-1-deoxy-D-ribulose 5-phosphate + H+ → C-(3-Indolyl)-glycerol 3-phosphate + CO2 + H2O | cytosol | 4.1.1.48 | 762984.3.peg.3101 | -
tryptophan synthase (indoleglycerol phosphate) | C-(3-Indolyl)-glycerol 3-phosphate + L-serine → Glyceraldehyde 3-phosphate + H2O + L-tryptophan | cytosol | 4.2.1.20 | 762984.3.peg.3099 or 762984.3.peg.3105 | -
Tryptophanase (L-tryptophan) irreversible | H2O + L-tryptophan → Indole + Ammonium + pyruvate | cytosol | - | g.3280.peg.2028 | -
tryptophan synthase (indole) | Indole + L-serine → H2O + L-tryptophan | cytosol | 4.2.1.122, 4.2.1.20 | 762984.3.peg.3099 or 762984.3.peg.3105 | -
tryptophan transaminase | 2-Oxoglutarate + L-tryptophan ⇌ L-glutamate(1-) + Indolepyruvate | cytosol | 2.6.1.27 | 762984.3.peg.277 | -
tryptophan synthase (indoleglycerol phosphate) | C-(3-Indolyl)-glycerol 3-phosphate → Glyceraldehyde 3-phosphate + Indole | cytosol | 4.1.2.8, 4.2.1.20 | 762984.3.peg.3099 or 762984.3.peg.3105 | -
anthranilate synthase 2 | chorismate + Ammonium → anthranilate + H2O + H+ + pyruvate | cytosol | 4.1.3.27 | 762984.3.peg.3103 or 762984.3.peg.3104 | -

Subsystem: Tryptophan metabolism